AGORA2 Fusobacterium nucleatum subsp animalis OT 420: genome-scale metabolic model of Fusobacterium nucleatum subsp animalis OT 420 (version 2.01)
AGORA2 reconstructs the metabolism of human-associated microbes: drafts from KBase/ModelSEED refined with the DEMETER pipeline (Heinken et al. 2023, PMID 36658342).

The model has 1208 reactions, 1109 metabolites and 482 genes. Metabolites by compartment: cytosol 831, extracellular space 139, periplasm 139.

Subsystems (reactions, genes):
- Transport, periplasmatic: 286, 0
- Exchange/demand reaction: 156, 102
- Glycerophospholipid metabolism: 122, 17
- Fatty acid synthesis: 114, 8
- Nucleotide interconversion: 38, 18
- Lipopolysaccharide biosynthesis: 31, 13
- Vitamin B12 metabolism: 29, 26
- Folate metabolism: 25, 17
- Glycolysis/gluconeogenesis: 23, 23
- Cell wall biosynthesis: 20, 17
- Pyruvate metabolism: 18, 22
- Peptide metabolism: 18, 4
- Butanoate metabolism: 16, 4
- Lysine metabolism: 15, 6
- Biotin metabolism: 14, 4
- Ubiquinone and other terpenoid-quinone biosynthesis: 14, 2
- Terpenoid backbone biosynthesis: 14, 11
- Citric acid cycle: 13, 6
- NAD metabolism: 13, 10
- Glycine, serine, alanine, and threonine metabolism: 12, 9
- Purine synthesis: 11, 9
- Vitamin B2 metabolism: 11, 9
- Pentose phosphate pathway: 11, 8
- Valine, leucine, and isoleucine metabolism: 10, 8
- Methionine and cysteine metabolism: 10, 10
- Thiamine metabolism: 10, 13
- Phenylalanine metabolism: 10, 12
- Fatty acid oxidation: 9, 5
- Aminosugar metabolism: 9, 9
- Arginine and proline metabolism: 8, 10
- CoA synthesis: 8, 6
- Reactions with no subsystem: 8, 1
- Purine catabolism: 7, 3
- Alanine and aspartate metabolism: 7, 9
- Glutamate metabolism: 7, 8
- Starch and sucrose metabolism: 7, 4
- Pyrimidine synthesis: 7, 14
- Propanoate metabolism: 5, 7
- Heme synthesis: 5, 5
- Histidine metabolism: 5, 5
- Nucleotide salvage pathway: 4, 5
- Glutathione metabolism: 4, 4
- Pyrimidine catabolism: 4, 4
- Cholesterol metabolism: 4, 4
- Galactose metabolism: 4, 5
- Tryptophan metabolism: 3, 2
- Drug metabolism: 3, 1
- Vitamin B6 metabolism: 3, 3
- Urea cycle: 3, 0
- Tyrosine metabolism: 2, 5
- Transport, extracellular: 2, 0
- Nucleotide sugar metabolism: 2, 2
- tRNA Charging: 2, 2
- Fructose and mannose metabolism: 2, 2
- Benzoate degradation: 1, 1
- Glyoxylate and dicarboxylate metabolism: 1, 0
- Tetrahydrobiopterin metabolism: 1, 1
- Miscellaneous: 1, 0
- Unassigned: 1, 2
- Oxidative phosphorylation: 1, 2
- Pentose and glucuronate interconversions: 1, 1
- ROS detoxification: 1, 2
- Others: 1, 2
- Sulfur metabolism: 1, 1